One subsystem of Model Exported from COBRA Toolbox (hongzhonglu/yeast_GEM_multi_omics_analysis), a genome-scale metabolic model of Saccharomyces cerevisiae S288C: 26 reactions and 16 genes.

1. adenosylmethionine decarboxylase
   H+ + S-adenosyl-L-methionine => carbon dioxide + S-adenosylmethioninamine  (cytoplasm)
   Genes: SPE2 [YOL052C]

2. spermidine synthase
   putrescine + S-adenosylmethioninamine => 5'-S-methyl-5'-thioadenosine + H+ + spermidine  (cytoplasm)
   Genes: SPE3 [YPR069C]

3. spermine synthase
   S-adenosylmethioninamine + spermidine => 5'-S-methyl-5'-thioadenosine + H+ + spermine  (cytoplasm)
   Genes: SPE4 [YLR146C]

4. poylamine oxidase
   H2O + oxygen + spermine => 3-aminopropanal + hydrogen peroxide + spermidine  (cytoplasm)
   Genes: FMS1 [YMR020W]

5. spermidine acetyltransferase
   acetyl-CoA + spermidine => coenzyme A + H+ + N(1)-acetylspermidine  (cytoplasm)

6. diamine transaminase
   acetyl-CoA + spermine => coenzyme A + H+ + N(1)-acetylspermine  (cytoplasm)
   Genes: PAA1 [YDR071C]

7. amidase
   4-guanidinobutanamide + H2O => 4-guanidinobutanoic acid + ammonium  (cytoplasm)
   Genes: AMD2 [YDR242W] or HER2 [YMR293C]

8. Aminobutyraldehyde dehydrogenase
   4-aminobutanal + H2O + NAD => gamma-aminobutyrate + 2 H+ + NADH  (cytoplasm)
   Genes: ALD4 [YOR374W]

9. L-1-pyrroline-3-hydroxy-5-carboxylate dehydrogenase
   1-pyrroline-3-hydroxy-5-carboxylic acid + 2 H2O + NAD <=> erythro-4-hydroxy-L-glutamic acid + H+ + NADH  (cytoplasm)
   Genes: PUT2 [YHR037W]

10. L-4-hydroxyglutamate semialdehyde dehydrogenase
   H2O + L-4-hydroxyglutamic semialdehyde + NAD <=> erythro-4-hydroxy-L-glutamic acid + 2 H+ + NADH  (cytoplasm)
   Genes: PUT2 [YHR037W]

11. L-erythro-4-hydroxyglutamate:2-oxoglutarate aminotransferase
   2-oxoglutarate + erythro-4-hydroxy-L-glutamic acid => 4-hydroxy-2-oxoglutarate + L-glutamate  (cytoplasm)
   Genes: AAT2 [YLR027C]

12. glutamate 5-kinase
   ATP + L-glutamate => ADP + L-gamma-glutamyl phosphate  (cytoplasm)
   Genes: PRO1 [YDR300C]

13. glutamate-5-semialdehyde dehydrogenase
   H+ + L-gamma-glutamyl phosphate + NADPH => L-glutamic 5-semialdehyde + NADP(+) + phosphate  (cytoplasm)
   Genes: PRO2 [YOR323C]

14. L-glutamate 5-semialdehyde dehydratase
   L-glutamic 5-semialdehyde <=> 1-pyrroline-5-carboxylate + H+ + H2O  (cytoplasm)

15. pyrroline-5-carboxylate reductase
   1-pyrroline-5-carboxylate + 2 H+ + NADPH => L-proline + NADP(+)  (cytoplasm)
   Genes: PRO3 [YER023W]

16. 4-Aminobutyraldehyde:NAD+ oxidoreductase
   4-aminobutanal + H2O + NADP(+) <=> gamma-aminobutyrate + 2 H+ + NADPH  (cytoplasm)
   Genes: HFD1 [YMR110C]
   Note: added after new annotation (PR #142)

17. L-erythro-4-hydroxyglutamate:2-oxoglutarate aminotransferase
   2-oxoglutarate + erythro-4-hydroxy-L-glutamic acid => 4-hydroxy-2-oxoglutarate + L-glutamate  (cytoplasm)
   Genes: AAT2 [YLR027C]

18. ornithine decarboxylase
   H+ + ornithine => carbon dioxide + putrescine  (cytoplasm)
   Genes: SPE1 [YKL184W]

19. ornithine transaminase
   2-oxoglutarate + ornithine => L-glutamate + L-glutamic 5-semialdehyde  (cytoplasm)
   Genes: CAR2 [YLR438W]

20. L-1-pyrroline-3-hydroxy-5-carboxylate spontaneous conversion to L-4-hydroxyglutamate semialdehyde
   1-pyrroline-3-hydroxy-5-carboxylic acid + H+ + H2O => L-4-hydroxyglutamic semialdehyde  (cytoplasm)

21. 4-aminobutanal:NAD+ 1-oxidoreductase; 4-aminobutyraldehyde:NAD+ oxidoreductase
   4-aminobutanal + H2O + NAD => gamma-aminobutyrate + 2 H+ + NADH  (cytoplasm)
   Genes: HFD1 [YMR110C]
   Note: added after new annotation (PR #142)

22. N4-Acetylaminobutanal:NAD+ oxidoreductase
   H2O + NAD + N4-Acetylaminobutanal <=> 2 H+ + NADH + 4-Acetamidobutanoate  (cytoplasm)
   Genes: HFD1 [YMR110C]
   Note: added after new annotation (PR #142)

23. R07420
   N-phosphocreatine => phosphate + creatinine  (cytoplasm)

24. ATP:L-arginine Nomega-phosphotransferase
   ADP + H+ + N(omega)-phospho-L-arginine <=> ATP + L-arginine  (cytoplasm)

25. L-hydroxyproline reductase (NADP)
   1-pyrroline-3-hydroxy-5-carboxylic acid + 2 H+ + NADPH => NADP(+) + trans-4-hydroxy-L-proline  (cytoplasm)
   Genes: PRO3 [YER023W]

26. trans-4-hydroxy-L-proline dehydrogenase
   NAD + trans-4-hydroxy-L-proline <=> 1-pyrroline-3-hydroxy-5-carboxylic acid + 2 H+ + NADH  (cytoplasm)
   Genes: PRO3 [YER023W]
   Note: New rxns from databases curation (PR #304)

Genes: SPE2, AMD2, HER2, ALD4, PRO1, PRO2, PUT2, AAT2, PRO3, SPE1, CAR2, FMS1, SPE3, SPE4, PAA1, HFD1

Subsystem: Arginine and proline metabolism